# Metabolic pathways - Acinetobacter ursingii (part 6 of 7)
KEGG pathway aug01100
Organism: Acinetobacter ursingii (Prokaryotes > Bacteria > other Gammaproteobacteria > Acinetobacter)
The steps and any description are KEGG's general ones. This genome's genes are matched to them by orthology.
Only part of this genome's gene assignments is listed here.

[Further reactions]
  Taurine <=> Sulfoacetaldehyde. Taurine + H2O + 2 Ferricytochrome c <=> Sulfoacetaldehyde + Ammonia + 2 Ferrocytochrome c + 2 H+ (R01685, EC 1.4.2.-). Catalysed by taurine dehydrogenase small subunit: URS_3406; taurine dehydrogenase large subunit: URS_3407.
  Pyruvate <=> (R)-Lactate. (R)-Lactate + Quinone <=> Pyruvate + Hydroquinone (R11591, EC 1.1.5.12). Catalysed by D-lactate dehydrogenase (quinone): URS_1217.
  Mercaptopyruvate <=> L-Cysteine. L-Cysteine + 2-Oxoglutarate <=> Mercaptopyruvate + Glutamate (R00896, EC 2.6.1.1). Catalysed by aspartate aminotransferase: URS_1773, URS_3250.
  Methylglyoxal <=> Hydroxyacetone. Methylglyoxal + NADPH + H+ <=> Hydroxyacetone + NADP+ (R02528, EC 1.1.1.-). Catalysed by NADP-dependent alcohol dehydrogenase: URS_3456.
  Oxaloacetate <=> L-Aspartate. L-Aspartate + H2O + Oxygen <=> Oxaloacetate + Ammonia + Hydrogen peroxide (R00357, EC 1.4.3.16). Catalysed by L-aspartate oxidase: URS_2281.
  Glyoxylate <=> Glycolate. Glycolate + NAD+ <=> Glyoxylate + NADH + H+ (R00717, EC 1.1.1.29). Catalysed by glycerate dehydrogenase: URS_0640.
  2-Oxoglutarate <=> Succinyl-CoA. 2-Oxoglutarate + CoA + NAD+ <=> Succinyl-CoA + CO2 + NADH + H+ (R08549, EC 1.2.1.105). Catalysed by 2-oxoglutarate dehydrogenase E1 component: URS_0100, URS_1890; dihydrolipoyl dehydrogenase: URS_1625, URS_1892; 2-oxoglutarate dehydrogenase E2 component (dihydrolipoamide succinyltransferase): URS_1891.
  D-Glutamate <=> D-Glutamine. D-Glutamine + H2O <=> D-Glutamate + Ammonia (R01579, EC 3.5.1.2, 3.5.1.38). Catalysed by glutaminase: URS_2093; glutamin-(asparagin-)ase: URS_2403.
  (3S)-Citramalyl-CoA <=> (S)-2-Methylmalate. Succinyl-CoA + (S)-2-Methylmalate <=> Succinate + (3S)-Citramalyl-CoA (R03154, EC 2.8.3.22). Catalysed by itaconate CoA-transferase: URS_0099.
  2-Methylpropanoyl-CoA <=> 2-Methylprop-2-enoyl-CoA. 2-Methylpropanoyl-CoA + Acceptor <=> 2-Methylprop-2-enoyl-CoA + Reduced acceptor (R02661, EC 1.3.8.7). Catalysed by acyl-CoA dehydrogenase: URS_0072, URS_0096, URS_2806, URS_2933.
  2-Methylprop-2-enoyl-CoA <=> (S)-3-Hydroxyisobutyryl-CoA. 2-Methylprop-2-enoyl-CoA + H2O <=> (S)-3-Hydroxyisobutyryl-CoA (R04224, EC 4.2.1.17). Catalysed by enoyl-CoA hydratase: URS_2728; 3-hydroxyacyl-CoA dehydrogenase / enoyl-CoA hydratase / 3-hydroxybutyryl-CoA epimerase: URS_0486; 3-hydroxyacyl-CoA dehydrogenase / enoyl-CoA hydratase / 3-hydroxybutyryl-CoA epimerase / enoyl-CoA isomerase: URS_1387.
  (S)-3-Hydroxyisobutyrate <=> (S)-Methylmalonate semialdehyde. (S)-3-Hydroxyisobutyrate + NAD+ <=> (S)-Methylmalonate semialdehyde + NADH + H+ (R05066, EC 1.1.1.31). Catalysed by 3-hydroxyisobutyrate dehydrogenase: URS_1161, URS_2982.
  (9Z,12Z,15Z)-Octadecatrienoic acid <=> Phosphatidylcholine. Phosphatidylcholine + H2O <=> 1-Acyl-sn-glycero-3-phosphocholine + (9Z,12Z,15Z)-Octadecatrienoic acid (R07859, EC 3.1.1.4). Catalysed by phospholipase A1/A2: URS_2555.
  (9Z,12Z,15Z)-Octadecatrienoic acid <=> Phosphatidylcholine. Phosphatidylcholine + H2O <=> 2-Acyl-sn-glycero-3-phosphocholine + (9Z,12Z,15Z)-Octadecatrienoic acid (R07860, EC 3.1.1.32). Catalysed by phospholipase A1/A2: URS_2555.
  D-Phenylalanine <=> Phenylpyruvate. D-Phenylalanine + H2O + Quinone <=> Phenylpyruvate + Ammonia + Hydroquinone (R01374, EC 1.4.5.1). Catalysed by D-amino-acid dehydrogenase: URS_1221, URS_2492, URS_2836.
  2-Phenylacetamide <=> Phenylacetic acid. 2-Phenylacetamide + H2O <=> Phenylacetic acid + Ammonia (R02540, EC 3.5.1.4). Catalysed by amidase: URS_2668.
  Feruloyl-CoA <=> 4-Hydroxy-3-methoxyphenyl-beta-hydroxypropanoyl-CoA. Feruloyl-CoA + H2O <=> 4-Hydroxy-3-methoxyphenyl-beta-hydroxypropanoyl-CoA (R05772, EC 4.1.2.61). Catalysed by feruloyl-CoA hydratase/lyase: URS_0068.
  4-Hydroxy-3-methoxyphenyl-beta-hydroxypropanoyl-CoA <=> 4-Hydroxy-3-methoxy-benzaldehyde. 4-Hydroxy-3-methoxyphenyl-beta-hydroxypropanoyl-CoA <=> 4-Hydroxy-3-methoxy-benzaldehyde + Acetyl-CoA (R05773, EC 4.1.2.61). Catalysed by feruloyl-CoA hydratase/lyase: URS_0068.
  4-Hydroxy-3-methoxy-benzaldehyde <=> Vanillate. 4-Hydroxy-3-methoxy-benzaldehyde + NAD+ + H2O <=> Vanillate + NADH + H+ (R05699, EC 1.2.1.67). Catalysed by vanillin dehydrogenase: URS_0069.
  Ferulate <=> Feruloyl-CoA. Ferulate + CoA + ATP <=> Feruloyl-CoA + Products of ATP breakdown (R05744, EC 6.2.1.34). Catalysed by trans-feruloyl-CoA synthase: URS_0071.
  Itaconate <=> Itaconyl-CoA. ATP + Itaconate + CoA <=> ADP + Orthophosphate + Itaconyl-CoA (R02404, EC 6.2.1.5). Catalysed by succinyl-CoA synthetase alpha subunit: URS_1894; succinyl-CoA synthetase beta subunit: URS_1893.
  Itaconate <=> Itaconyl-CoA. Succinyl-CoA + Itaconate <=> Succinate + Itaconyl-CoA (R02407, EC 2.8.3.-). Catalysed by itaconate CoA-transferase: URS_0099.
  GTP <=> GMP. GTP + H2O <=> GMP + Diphosphate (R00426, EC 3.6.1.9). Catalysed by nucleoside triphosphate diphosphatase: URS_0280.
  GTP <=> Guanosine 3'-diphosphate 5'-triphosphate. ATP + GTP <=> AMP + Guanosine 3'-diphosphate 5'-triphosphate (R00429, EC 2.7.6.5). Catalysed by GTP pyrophosphokinase: URS_1589; GTP diphosphokinase / guanosine-3',5'-bis(diphosphate) 3'-diphosphatase: URS_0689.
  Guanosine 3'-diphosphate 5'-triphosphate <=> Guanosine 3',5'-bis(diphosphate). Guanosine 3'-diphosphate 5'-triphosphate + H2O <=> Guanosine 3',5'-bis(diphosphate) + Orthophosphate (R03409, EC 3.6.1.11, 3.6.1.40). Catalysed by exopolyphosphatase / guanosine-5'-triphosphate,3'-diphosphate pyrophosphatase: URS_0250.
  Guanosine 3',5'-bis(diphosphate) <=> GDP. Guanosine 3',5'-bis(diphosphate) + H2O <=> GDP + Diphosphate (R00336, EC 3.1.7.2). Catalysed by GTP diphosphokinase / guanosine-3',5'-bis(diphosphate) 3'-diphosphatase: URS_0689.
  GTP <=> 3',5'-Cyclic GMP. GTP <=> 3',5'-Cyclic GMP + Diphosphate (R00434, EC 4.6.1.1). Catalysed by adenylate cyclase: URS_2655.
  Guanine <=> GMP. GMP + Diphosphate <=> Guanine + 5-Phospho-alpha-D-ribose 1-diphosphate (R01229, EC 2.4.2.22, 2.4.2.8). Catalysed by hypoxanthine phosphoribosyltransferase: URS_1111; xanthine phosphoribosyltransferase: URS_0534.
  Xanthine <=> Xanthosine 5'-phosphate. Xanthosine 5'-phosphate + Diphosphate <=> Xanthine + 5-Phospho-alpha-D-ribose 1-diphosphate (R02142, EC 2.4.2.22, 2.4.2.8). Catalysed by hypoxanthine phosphoribosyltransferase: URS_1111; xanthine phosphoribosyltransferase: URS_0534.
  Xanthosine 5'-phosphate <=> Xanthosine. Xanthosine 5'-phosphate + H2O <=> Xanthosine + Orthophosphate (R02719, EC 3.1.3.5). Catalysed by 5'/3'-nucleotidase: URS_3036.
  Xanthosine <=> Xanthine. Xanthosine + Orthophosphate <=> Xanthine + alpha-D-Ribose 1-phosphate (R02297, EC 2.4.2.1). Catalysed by purine/pyrimidine-nucleoside phosphorylase: URS_1405.
  dGTP <=> dGMP. dGTP + H2O <=> dGMP + Diphosphate (R01855, EC 3.6.1.-). Catalysed by XTP/dITP diphosphohydrolase: URS_1569.
  dGTP <=> Deoxyguanosine. dGTP + H2O <=> Deoxyguanosine + Triphosphate (R01856, EC 3.1.5.1). Catalysed by dGTPase: URS_3174.
  Deoxyguanosine <=> dGMP. dGMP + H2O <=> Deoxyguanosine + Orthophosphate (R01968, EC 3.1.3.5). Catalysed by 5'/3'-nucleotidase: URS_3036.
  Dihydrofolate <=> Folate. Dihydrofolate + NAD+ <=> Folate + NADH + H+ (R02235, EC 1.5.1.3). Catalysed by dihydrofolate reductase: URS_1558.
  Folate <=> Tetrahydrofolate. Tetrahydrofolate + 2 NAD+ <=> Folate + 2 NADH + 2 H+ (R00937, EC 1.5.1.3). Catalysed by dihydrofolate reductase: URS_1558.
  Tetrahydrofolate <=> 10-Formyltetrahydrofolate. 10-Formyltetrahydrofolate + H2O <=> Formate + Tetrahydrofolate (R00944, EC 3.5.1.10). Catalysed by formyltetrahydrofolate deformylase: URS_1551.
  Folinic acid <=> 5,10-Methenyltetrahydrofolate. ATP + Folinic acid + H+ <=> ADP + Orthophosphate + 5,10-Methenyltetrahydrofolate (R02301, EC 6.3.3.2). Catalysed by 5-formyltetrahydrofolate cyclo-ligase: URS_1991.
  Tetrahydrofolate <=> 10-Formyltetrahydrofolate. L-Methionyl-tRNA + 10-Formyltetrahydrofolate <=> Tetrahydrofolate + N-Formylmethionyl-tRNA (R03940, EC 2.1.2.9). Catalysed by methionyl-tRNA formyltransferase: URS_1072.
  Tetrahydrofolate <=> 5,10-Methenyltetrahydrofolate. 5'-Phosphoribosylglycinamide + 5,10-Methenyltetrahydrofolate + H2O <=> 5'-Phosphoribosyl-N-formylglycinamide + Tetrahydrofolate (R04326, EC 2.1.2.2). Catalysed by phosphoribosylglycinamide formyltransferase 1: URS_0123.
  Folate <=> Tetrahydrofolate. Tetrahydrofolate + 2 NADP+ <=> Folate + 2 NADPH + 2 H+ (R00940, EC 1.5.1.3). Catalysed by dihydrofolate reductase: URS_1558.
  Dihydrofolate <=> Folate. Dihydrofolate + NADP+ <=> Folate + NADPH + H+ (R02236, EC 1.5.1.3). Catalysed by dihydrofolate reductase: URS_1558.
  L-Methionine <=> Methanethiol. O-Acetyl-L-homoserine + Methanethiol <=> L-Methionine + Acetate (R00651, EC 2.5.1.49). Catalysed by O-acetylhomoserine (thiol)-lyase: URS_1326.
  Thiosulfate <=> Sulfite. Thiosulfate + Cyanide ion <=> Sulfite + Thiocyanate (R01931, EC 2.8.1.1). Catalysed by thiosulfate/3-mercaptopyruvate sulfurtransferase: URS_1007.
  P1,P4-Bis(5'-adenosyl)tetraphosphate <=> ADP. P1,P4-Bis(5'-adenosyl)tetraphosphate + H2O <=> 2 ADP (R00125, EC 3.6.1.41). Catalysed by bis(5'-nucleosyl)-tetraphosphatase (symmetrical): URS_0502.
  Adenosine <=> Adenine. Adenosine + Orthophosphate <=> Adenine + alpha-D-Ribose 1-phosphate (R01561, EC 2.4.2.1). Catalysed by purine-nucleoside/S-methyl-5'-thioadenosine phosphorylase / adenosine deaminase: URS_1935; purine/pyrimidine-nucleoside phosphorylase: URS_1405.
  AMP <=> Adenine. AMP + Diphosphate <=> Adenine + 5-Phospho-alpha-D-ribose 1-diphosphate (R00190, EC 2.4.2.7). Catalysed by adenine phosphoribosyltransferase: URS_2065.
  ATP <=> AMP. ATP + H2O <=> AMP + Diphosphate (R00087, EC 3.6.1.9). Catalysed by nucleoside triphosphate diphosphatase: URS_0280.
  ATP <=> 3',5'-Cyclic AMP. ATP <=> 3',5'-Cyclic AMP + Diphosphate (R00089, EC 4.6.1.1). Catalysed by adenylate cyclase: URS_2655.
  3',5'-Cyclic AMP <=> AMP. 3',5'-Cyclic AMP + H2O <=> AMP (R00191, EC 3.1.4.53). Catalysed by 3',5'-cyclic-AMP phosphodiesterase: URS_0744.
  dADP <=> dAMP. ATP + dAMP <=> ADP + dADP (R01547, EC 2.7.4.3). Catalysed by adenylate kinase: URS_1982.
  dAMP <=> Deoxyadenosine. dAMP + H2O <=> Deoxyadenosine + Orthophosphate (R02088, EC 3.1.3.5). Catalysed by 5'/3'-nucleotidase: URS_3036.
  Deoxyadenosine <=> Deoxyinosine. Deoxyadenosine + H2O <=> Deoxyinosine + Ammonia (R02556, EC 3.5.4.4). Catalysed by adenosine deaminase: URS_0193, URS_3111.
  Dimethyl sulfone <=> Methanesulfonic acid. Dimethyl sulfone + 2 Reduced FMN + 2 Oxygen <=> Methanesulfonic acid + Formaldehyde + 2 FMN + 2 H2O (R10203, EC 1.14.14.35). Catalysed by dimethylsulfone monooxygenase: URS_0925.
  Methanesulfonic acid <=> Sulfite. Methanesulfonic acid + Reduced FMN + Oxygen <=> FMN + Sulfite + H2O + Formaldehyde (R10206, EC 1.14.14.34, 1.14.14.5). Catalysed by FMN reductase: URS_0924; alkanesulfonate monooxygenase: URS_0882, URS_1164.
  L-Methionine <=> L-Methionine S-oxide. L-Methionine + Thioredoxin disulfide + H2O <=> L-Methionine S-oxide + Thioredoxin (R02025, EC 1.8.4.14). Catalysed by L-methionine (R)-S-oxide reductase: URS_1631.
  Cob(I)yrinate a,c diamide <=> Adenosyl cobyrinate a,c diamide. Cob(I)yrinate a,c diamide + ATP <=> Adenosyl cobyrinate a,c diamide + Triphosphate (R05220, EC 2.5.1.17). Catalysed by cob(I)alamin adenosyltransferase: URS_1593.
  1-(5'-Phosphoribosyl)-5-amino-4-imidazolecarboxamide <=> 5-Amino-4-imidazolecarboxyamide. 1-(5'-Phosphoribosyl)-5-amino-4-imidazolecarboxamide + Diphosphate <=> 5-Amino-4-imidazolecarboxyamide + 5-Phospho-alpha-D-ribose 1-diphosphate (R04378, EC 2.4.2.7). Catalysed by adenine phosphoribosyltransferase: URS_2065.
  Hypoxanthine <=> Adenine. Adenine + H2O <=> Hypoxanthine + Ammonia (R01244, EC 3.5.4.2). Catalysed by adenine deaminase: URS_2332.
  IMP <=> Hypoxanthine. IMP + Diphosphate <=> Hypoxanthine + 5-Phospho-alpha-D-ribose 1-diphosphate (R01132, EC 2.4.2.8). Catalysed by hypoxanthine phosphoribosyltransferase: URS_1111.
  Dimethylallyl diphosphate <=> tRNA containing 6-isopentenyladenosine. Dimethylallyl diphosphate + tRNA adenine <=> Diphosphate + tRNA containing 6-isopentenyladenosine (R01122, EC 2.5.1.75). Catalysed by tRNA dimethylallyltransferase: URS_2451.
  3-Methyl-2-oxobutanoic acid <=> L-Valine. L-Valine + Pyruvate <=> 3-Methyl-2-oxobutanoic acid + L-Alanine (R01215, EC 2.6.1.66). Catalysed by alanine-synthesizing transaminase: URS_2404.
  D-Fructose 1-phosphate <=> Glycerone phosphate. D-Fructose 1-phosphate <=> Glycerone phosphate + D-Glyceraldehyde (R02568, EC 4.1.2.13). Catalysed by fructose-bisphosphate aldolase, class II: URS_2866.
  D-Fructose 1-phosphate <=> D-Fructose 1,6-bisphosphate. ATP + D-Fructose 1-phosphate <=> ADP + D-Fructose 1,6-bisphosphate (R13203, EC 2.7.1.56). Catalysed by 1-phosphofructokinase: URS_0900.
  D-Fructose <=> D-Fructose 1-phosphate. Protein N(pi)-phospho-L-histidine + D-Fructose <=> Protein histidine + D-Fructose 1-phosphate (R03232, EC 2.7.1.202). Catalysed by fructose PTS system EIIBC or EIIC component: URS_0899.
  CTP <=> CMP. CTP + H2O <=> CMP + Diphosphate (R00515, EC 3.6.1.9, 3.6.1.-). Catalysed by nucleoside triphosphate diphosphatase: URS_0280; nucleoside triphosphate pyrophosphatase: URS_0430.
  CMP <=> Cytidine. CMP + H2O <=> Cytidine + Orthophosphate (R00511, EC 3.1.3.5). Catalysed by 5'/3'-nucleotidase: URS_3036.
  Cytidine <=> Cytosine. Cytidine + Orthophosphate <=> Cytosine + alpha-D-Ribose 1-phosphate (R02296, EC 2.4.2.2). Catalysed by purine/pyrimidine-nucleoside phosphorylase: URS_1405.
  CDP <=> CMP. ATP + CMP <=> ADP + CDP (R00512, EC 2.7.4.25). Catalysed by CMP/dCMP kinase: URS_2478.
  dCTP <=> dUTP. dCTP + H2O <=> dUTP + Ammonia (R02325, EC 3.5.4.13). Catalysed by dCTP deaminase: URS_0136.
  dUDP <=> dUMP. ATP + dUMP <=> ADP + dUDP (R02098, EC 2.7.4.9). Catalysed by dTMP kinase: URS_2280.
  D-Serine <=> Pyruvate. D-Serine <=> Pyruvate + Ammonia (R00221, EC 4.3.1.18). Catalysed by D-serine dehydratase: URS_2105.
  L-Serine <=> 5,10-Methylenetetrahydromethanopterin. L-Serine + 5,6,7,8-Tetrahydromethanopterin <=> 5,10-Methylenetetrahydromethanopterin + Glycine + H2O (R09099, EC 2.1.2.1). Catalysed by glycine hydroxymethyltransferase: URS_2302.
  N-Acetyl-D-glucosamine <=> N-Acetyl-alpha-D-glucosamine 1-phosphate. N-Acetyl-D-glucosamine + ATP <=> N-Acetyl-alpha-D-glucosamine 1-phosphate + ADP (R08968, EC 2.7.1.162, 2.7.1.-). Catalysed by N-acetylmuramate 1-kinase: URS_2455.
  Chitobiose <=> N-Acetyl-D-glucosamine. Chitobiose + H2O <=> 2 N-Acetyl-D-glucosamine (R00022, EC 3.2.1.52). Catalysed by beta-N-acetylhexosaminidase: URS_0400.
  Uroporphyrinogen I <=> Coproporphyrinogen I. Uroporphyrinogen I <=> Coproporphyrinogen I + 4 CO2 (R04972, EC 4.1.1.37). Catalysed by uroporphyrinogen decarboxylase: URS_2251.
  Heme <=> Heme O. Heme + H2O + trans,trans-Farnesyl diphosphate <=> Heme O + Diphosphate (R07411, EC 2.5.1.141). Catalysed by heme o synthase: URS_2969.
  Hydroxyproline <=> L-1-Pyrroline-3-hydroxy-5-carboxylate. Hydroxyproline + NAD+ <=> L-1-Pyrroline-3-hydroxy-5-carboxylate + NADH + H+ (R03291, EC 1.5.1.2). Catalysed by pyrroline-5-carboxylate reductase: URS_0247.
  Hydroxyproline <=> L-1-Pyrroline-3-hydroxy-5-carboxylate. Hydroxyproline + NADP+ <=> L-1-Pyrroline-3-hydroxy-5-carboxylate + NADPH + H+ (R03293, EC 1.5.1.2). Catalysed by pyrroline-5-carboxylate reductase: URS_0247.
  alpha-D-Ribose 1-phosphate <=> D-Ribose 5-phosphate (R01057, EC 5.4.2.2). Catalysed by phosphomannomutase / phosphoglucomutase: URS_1736.
  UMP <=> UTP. UTP + H2O <=> UMP + Diphosphate (R00662, EC 3.6.1.9, 3.6.1.-). Catalysed by nucleoside triphosphate diphosphatase: URS_0280; nucleoside triphosphate pyrophosphatase: URS_0430.
  UMP <=> Uridine. UMP + H2O <=> Uridine + Orthophosphate (R00963, EC 3.1.3.5). Catalysed by 5'/3'-nucleotidase: URS_3036.
  UMP <=> Uracil. UMP + Diphosphate <=> Uracil + 5-Phospho-alpha-D-ribose 1-diphosphate (R00966, EC 2.4.2.9). Catalysed by uracil phosphoribosyltransferase: URS_0167.
  Thiamin diphosphate <=> Thiamin monophosphate. Thiamin diphosphate + H2O <=> Thiamin monophosphate + Orthophosphate (R00615, EC 3.6.1.-). Catalysed by ribosome biogenesis GTPase / thiamine phosphate phosphatase: URS_0410.
  Thiamin diphosphate <=> Thiamin triphosphate. Thiamin diphosphate + ADP <=> Thiamin triphosphate + AMP (R11319, EC 2.7.4.3). Catalysed by adenylate kinase: URS_1982.
  1-Phosphatidyl-D-myo-inositol <=> Inositol 1-phosphate. 1-Phosphatidyl-D-myo-inositol + H2O <=> Inositol 1-phosphate + 1,2-Diacyl-sn-glycerol (R03332, EC 3.1.4.3). Catalysed by phospholipase C: URS_1180.
  Inositol 1-phosphate <=> myo-Inositol. Inositol 1-phosphate + H2O <=> myo-Inositol + Orthophosphate (R01185, EC 3.1.3.25). Catalysed by myo-inositol-1(or 4)-monophosphatase: URS_0618.
  Menaquinone <=> Menaquinol. Menaquinone + H+ + NADH <=> Menaquinol + NAD+ (R02964, EC 1.6.5.2). Catalysed by NAD(P)H dehydrogenase (quinone): URS_0536, URS_1936, URS_2050.
  2-Polyprenyl-6-methoxyphenol <=> 2-Polyprenyl-6-methoxy-1,4-benzoquinone. 2-Polyprenyl-6-methoxyphenol + Oxygen <=> 2-Polyprenyl-6-methoxy-1,4-benzoquinone + H2O (R08773, EC 1.14.13.-). Catalysed by 2-octaprenyl-6-methoxyphenol hydroxylase: URS_3304.
  2-Polyprenyl-6-methoxy-1,4-benzoquinone <=> 2-Polyprenyl-3-methyl-6-methoxy-1,4-benzoquinone. 2-Polyprenyl-6-methoxy-1,4-benzoquinone + S-Adenosyl-L-methionine <=> 2-Polyprenyl-3-methyl-6-methoxy-1,4-benzoquinone + S-Adenosyl-L-homocysteine (R08774). Catalysed by demethylmenaquinone methyltransferase / 2-methoxy-6-polyprenyl-1,4-benzoquinol methylase: URS_1433.
  2-Polyprenyl-3-methyl-6-methoxy-1,4-benzoquinone <=> 2-Polyprenyl-3-methyl-5-hydroxy-6-methoxy-1,4-benzoquinone. 2-Polyprenyl-3-methyl-6-methoxy-1,4-benzoquinone + Reduced acceptor + Oxygen <=> 2-Polyprenyl-3-methyl-5-hydroxy-6-methoxy-1,4-benzoquinone + Acceptor + H2O (R08775, EC 1.14.13.-). Catalysed by 3-demethoxyubiquinol 3-hydroxylase: URS_2918.
  Links Ubiquinol and Ubiquinone. 2 Ubiquinol + Oxygen + 4 H+ <=> 2 Ubiquinone + 2 H2O + 4 H+ (R11325, EC 7.1.1.7). Catalysed by cytochrome bd ubiquinol oxidase subunit I: URS_2550; cytochrome bd ubiquinol oxidase subunit II: URS_2549.
  Links Ubiquinol and Ubiquinone. 2 Ubiquinol + Oxygen + 8 H+ <=> 2 Ubiquinone + 2 H2O + 8 H+ (R11335, EC 7.1.1.3). Catalysed by cytochrome o ubiquinol oxidase subunit II: URS_2965; cytochrome o ubiquinol oxidase subunit I: URS_2966.
  meso-2,6-Diaminoheptanedioate <=> UDP-N-acetylmuramoyl-L-alanyl-gamma-D-glutamyl-meso-2,6-diaminopimelate. ATP + UDP-N-acetylmuramoyl-L-alanyl-D-glutamate + meso-2,6-Diaminoheptanedioate <=> ADP + Orthophosphate + UDP-N-acetylmuramoyl-L-alanyl-gamma-D-glutamyl-meso-2,6-diaminopimelate (R02788, EC 6.3.2.13). Catalysed by UDP-N-acetylmuramoyl-L-alanyl-D-glutamate--2,6-diaminopimelate ligase: URS_1345.
  UDP-N-acetylmuramoyl-L-alanyl-gamma-D-glutamyl-meso-2,6-diaminopimelate <=> UDP-N-acetylmuramoyl-L-alanyl-D-glutamyl-6-carboxy-L-lysyl-D-alanyl-D-alanine. ATP + UDP-N-acetylmuramoyl-L-alanyl-gamma-D-glutamyl-meso-2,6-diaminopimelate + D-Alanyl-D-alanine <=> ADP + Orthophosphate + UDP-N-acetylmuramoyl-L-alanyl-D-glutamyl-6-carboxy-L-lysyl-D-alanyl-D-alanine (R04617, EC 6.3.2.10). Catalysed by UDP-N-acetylmuramoyl-tripeptide--D-alanyl-D-alanine ligase: URS_1346.
  UDP-N-acetylmuramoyl-L-alanyl-D-glutamyl-6-carboxy-L-lysyl-D-alanyl-D-alanine <=> Undecaprenyl-diphospho-N-acetylmuramoyl-L-alanyl-D-glutamyl-meso-2,6-diaminopimeloyl-D-alanyl-D-alanine. UDP-N-acetylmuramoyl-L-alanyl-D-glutamyl-6-carboxy-L-lysyl-D-alanyl-D-alanine + di-trans,poly-cis-Undecaprenyl phosphate <=> UMP + Undecaprenyl-diphospho-N-acetylmuramoyl-L-alanyl-D-glutamyl-meso-2,6-diaminopimeloyl-D-alanyl-D-alanine (R05630, EC 2.7.8.13). Catalysed by phospho-N-acetylmuramoyl-pentapeptide-transferase: URS_1347.
  Undecaprenyl-diphospho-N-acetylmuramoyl-L-alanyl-D-glutamyl-meso-2,6-diaminopimeloyl-D-alanyl-D-alanine <=> Undecaprenyl-diphospho-N-acetylmuramoyl-(N-acetylglucosamine)-L-alanyl-D-glutamyl-meso-2,6-diaminopimeloyl-D-alanyl-D-alanine. Undecaprenyl-diphospho-N-acetylmuramoyl-L-alanyl-D-glutamyl-meso-2,6-diaminopimeloyl-D-alanyl-D-alanine + UDP-N-acetyl-alpha-D-glucosamine <=> Undecaprenyl-diphospho-N-acetylmuramoyl-(N-acetylglucosamine)-L-alanyl-D-glutamyl-meso-2,6-diaminopimeloyl-D-alanyl-D-alanine + UDP (R05032, EC 2.4.1.227). Catalysed by UDP-N-acetylglucosamine--N-acetylmuramyl-(pentapeptide) pyrophosphoryl-undecaprenol N-acetylglucosamine transferase: URS_0959.
  UDP-glucose <=> D-Glucose 1-phosphate. UDP-glucose + H2O <=> UMP + D-Glucose 1-phosphate (R00287, EC 3.6.1.9). Catalysed by nucleoside triphosphate diphosphatase: URS_0280.
  UDP-glucose <=> alpha,alpha'-Trehalose 6-phosphate. UDP-glucose + alpha-D-Glucose 6-phosphate <=> UDP + alpha,alpha'-Trehalose 6-phosphate (R02737, EC 2.4.1.15). Catalysed by trehalose 6-phosphate synthase: URS_1768.
  alpha,alpha'-Trehalose 6-phosphate <=> alpha,alpha-Trehalose. alpha,alpha'-Trehalose 6-phosphate + H2O <=> alpha,alpha-Trehalose + Orthophosphate (R02778, EC 3.1.3.12). Catalysed by trehalose 6-phosphate phosphatase: URS_1767.
  O-Succinyl-L-homoserine <=> L-Homocysteine. O-Succinyl-L-homoserine + Hydrogen sulfide <=> L-Homocysteine + Succinate (R01288, EC 2.5.1.-). Catalysed by O-succinylhomoserine sulfhydrylase: URS_2980.
  (Indol-3-yl)acetamide <=> Indole-3-acetate. (Indol-3-yl)acetamide + H2O <=> Indole-3-acetate + Ammonia (R03096, EC 3.5.1.4). Catalysed by amidase: URS_2668.
  3-Indoleacetonitrile <=> Indole-3-acetate. 3-Indoleacetonitrile + 2 H2O <=> Indole-3-acetate + Ammonia (R03093, EC 3.5.5.1). Catalysed by nitrilase: URS_3395.
  3-Oxoadipyl-CoA <=> 3-Oxoadipate. Succinyl-CoA + 3-Oxoadipate <=> Succinate + 3-Oxoadipyl-CoA (R02990, EC 2.8.3.6). Catalysed by 3-oxoadipate CoA-transferase, alpha subunit: URS_2747; 3-oxoadipate CoA-transferase, beta subunit: URS_2735, URS_2748.
  3-Hydroxyanthranilate <=> Cinnavalininate. 2 3-Hydroxyanthranilate + 4 Oxygen <=> Cinnavalininate + 2 Superoxide + 2 Hydrogen peroxide + 2 H+ (R02670, EC 1.11.1.6). Catalysed by catalase: URS_1504.
  Nicotinate D-ribonucleotide <=> Nicotinate. Nicotinate D-ribonucleotide + Diphosphate + ADP + Orthophosphate <=> Nicotinate + 5-Phospho-alpha-D-ribose 1-diphosphate + ATP + H2O + H+ (R01724, EC 6.3.4.21). Catalysed by nicotinate phosphoribosyltransferase: URS_1008.
  Nicotinate <=> Nicotinamide. Nicotinamide + H2O <=> Nicotinate + Ammonia (R01268, EC 3.5.1.19). Catalysed by nicotinamidase/pyrazinamidase: URS_1031.
  Nicotinate D-ribonucleotide <=> Deamino-NAD+. Deamino-NAD+ + H2O <=> AMP + Nicotinate D-ribonucleotide (R03004, EC 3.6.1.22, 3.6.1.9). Catalysed by NAD+ diphosphatase: URS_3296; nucleoside triphosphate diphosphatase: URS_0280.
  Nicotinate D-ribonucleotide <=> Nicotinate D-ribonucleoside. Nicotinate D-ribonucleotide + H2O <=> Nicotinate D-ribonucleoside + Orthophosphate (R03346, EC 3.1.3.5). Catalysed by 5'/3'-nucleotidase: URS_3036.
  NAD+ <=> NADP+. ATP + NAD+ <=> ADP + NADP+ (R00104, EC 2.7.1.23). Catalysed by NAD+ kinase: URS_2324.
  NAD+ <=> NADP+. NADPH + NAD+ <=> NADP+ + NADH (R00112, EC 1.6.1.1). Catalysed by NAD(P) transhydrogenase: URS_3133.
  NAD+ <=> Nicotinamide. NAD+ + Histone N6-acetyl-L-lysine + H2O <=> Nicotinamide + Histone-L-lysine + O-Acetyl-ADP-ribose + H+ (R10633, EC 2.3.1.286). Catalysed by NAD-dependent protein deacetylase/lipoamidase: URS_2849.
  NAD+ <=> Nicotinamide. NAD+ + Protein N6-acetyl-L-lysine + H2O <=> Nicotinamide + Protein lysine + O-Acetyl-ADP-ribose + H+ (R10634, EC 2.3.1.286). Catalysed by NAD-dependent protein deacetylase/lipoamidase: URS_2849.
  NAD+ <=> NADP+. NADPH + NAD+ + H+ <=> NADP+ + NADH + H+ (R13176, EC 7.1.1.1). Catalysed by proton-translocating NAD(P)+ transhydrogenase subunit alpha: URS_0315, URS_0316; proton-translocating NAD(P)+ transhydrogenase subunit beta: URS_0314.
  dGDP <=> dGMP. ATP + dGMP <=> ADP + dGDP (R02090, EC 2.7.4.8). Catalysed by guanylate kinase: URS_0687.
  dCDP <=> dCMP. ATP + dCMP <=> ADP + dCDP (R01665, EC 2.7.4.25). Catalysed by CMP/dCMP kinase: URS_2478.
  L-Alanine <=> L-Aspartate. L-Aspartate <=> L-Alanine + CO2 (R00397, EC 4.1.1.12). Catalysed by aspartate 4-decarboxylase: URS_3215.
  L-Alanine <=> D-Alanine (R00401, EC 5.1.1.1). Catalysed by alanine racemase: URS_1222, URS_2535.
  4-Guanidinobutanamide <=> 4-Guanidinobutanoate. 4-Guanidinobutanamide + H2O <=> 4-Guanidinobutanoate + Ammonia (R03180, EC 3.5.1.4). Catalysed by amidase: URS_2668.
  Indole <=> L-Tryptophan. L-Serine + Indole <=> L-Tryptophan + H2O (R00674, EC 4.2.1.20). Catalysed by tryptophan synthase alpha chain: URS_1602; tryptophan synthase beta chain: URS_1596.
  3-Dehydroshikimate <=> Shikimate. Shikimate + PQQ <=> 3-Dehydroshikimate + PQQH2 (R02415, EC 1.1.5.8). Catalysed by quinate dehydrogenase (quinone): URS_1503.
  Pyridoxal phosphate <=> Pyridoxamine phosphate. Pyridoxamine phosphate + H2O + Oxygen <=> Pyridoxal phosphate + Ammonia + Hydrogen peroxide (R00277, EC 1.4.3.5). Catalysed by pyridoxamine 5'-phosphate oxidase: URS_0942.
  D-Glucono-1,5-lactone <=> D-Glucose. D-Glucose + Ubiquinone <=> D-Glucono-1,5-lactone + Ubiquinol (R06620, EC 1.1.5.2). Catalysed by quinoprotein glucose dehydrogenase: URS_0479, URS_3169.
  O-Phospho-L-serine <=> L-Cysteine. O-Phospho-L-serine + Hydrogen sulfide <=> L-Cysteine + Orthophosphate (R07274, EC 2.5.1.47). Catalysed by cysteine synthase: URS_2695.
  Thiamine <=> 5-(2-Hydroxyethyl)-4-methylthiazole + 4-Amino-5-hydroxymethyl-2-methylpyrimidine. Thiamine + H2O <=> 4-Amino-5-hydroxymethyl-2-methylpyrimidine + 5-(2-Hydroxyethyl)-4-methylthiazole + H+ (R02133, EC 3.5.99.2). Catalysed by thiaminase (transcriptional activator TenA): URS_1249.
  4-Amino-5-aminomethyl-2-methylpyrimidine <=> 4-Amino-5-hydroxymethyl-2-methylpyrimidine. 4-Amino-5-aminomethyl-2-methylpyrimidine + H2O <=> 4-Amino-5-hydroxymethyl-2-methylpyrimidine + Ammonia (R09993, EC 3.5.99.2). Catalysed by thiaminase (transcriptional activator TenA): URS_1249.
  Thymine <=> Thymidine. Thymidine + Orthophosphate <=> Thymine + 2-Deoxy-D-ribose 1-phosphate (R01570, EC 2.4.2.2). Catalysed by purine/pyrimidine-nucleoside phosphorylase: URS_1405.
  dTTP <=> dTMP. dTTP + H2O <=> dTMP + Diphosphate (R11323, EC 3.6.1.9, 3.6.1.-). Catalysed by nucleoside triphosphate diphosphatase: URS_0280; nucleoside triphosphate pyrophosphatase: URS_0430.
  Thymidine <=> dTMP. dTMP + H2O <=> Thymidine + Orthophosphate (R01569, EC 3.1.3.5). Catalysed by 5'/3'-nucleotidase: URS_3036.
  7,8-Diaminononanoate <=> 8-Amino-7-(carboxyamino)nonanoate. 7,8-Diaminononanoate + CO2 <=> 8-Amino-7-(carboxyamino)nonanoate (R12933, EC 6.3.3.3). Catalysed by dethiobiotin synthetase: URS_1691.
  3-Hydroxypimeloyl-CoA <=> 3-Oxopimeloyl-CoA. 3-Hydroxypimeloyl-CoA + NAD+ <=> 3-Oxopimeloyl-CoA + NADH + H+ (R05305, EC 1.1.1.35). Catalysed by 3-hydroxyacyl-CoA dehydrogenase / enoyl-CoA hydratase / 3-hydroxybutyryl-CoA epimerase: URS_0486; 3-hydroxyacyl-CoA dehydrogenase / enoyl-CoA hydratase / 3-hydroxybutyryl-CoA epimerase / enoyl-CoA isomerase: URS_1387.
  3-Oxopimeloyl-CoA <=> Glutaryl-CoA. 3-Oxopimeloyl-CoA + CoA <=> Glutaryl-CoA + Acetyl-CoA (R05586, EC 2.3.1.16). Catalysed by acetyl-CoA acyltransferase: URS_1386.
  Biotin <=> Biotinyl-5'-AMP. ATP + Biotin <=> Diphosphate + Biotinyl-5'-AMP (R01074, EC 6.3.4.15). Catalysed by BirA family transcriptional regulator, biotin operon repressor / biotin---[acetyl-CoA-carboxylase] ligase: URS_1676.
  Biotinyl-5'-AMP <=> Holo-[carboxylase]. Biotinyl-5'-AMP + Apo-[carboxylase] <=> AMP + Holo-[carboxylase] (R05145, EC 6.3.4.15). Catalysed by BirA family transcriptional regulator, biotin operon repressor / biotin---[acetyl-CoA-carboxylase] ligase: URS_1676.
